KBase model GCF_000258405.1: Folate biosynthesis
Organism: Ignavibacterium album JCM 16511
14 reactions and 12 genes.
The model file names no subsystems; reactions are grouped by the subsystem or pathway that their identifiers have in BiGG, VMH, KEGG or MetaCyc, so a group may be only a fragment of its pathway.

- L-Glutamine + Chorismate <-> L-Glutamate + ADC in the cytosol. chorismate:L-glutamine aminotransferase (EC 2.6.1.85), encoded by IALB_RS11865 or IALB_RS11865 or IALB_RS08625. KEGG R01716.
- ATP + L-Glutamate + Dihydropteroate -> ADP + Phosphate + H+ + Dihydrofolate in the cytosol. 7,8-dihydropteroate:L-glutamate ligase (ADP-forming) (EC 6.3.2.12, 6.3.2.17), encoded by IALB_RS08025. KEGG R02237.
- ATP + L-Glutamate + Tetrahydrofolate -> ADP + Phosphate + H+ + THF-L-glutamate in the cytosol. Tetrahydrofolate:L-glutamate gamma-ligase (ADP-forming) (EC 6.3.2.17), encoded by IALB_RS08025. KEGG R00942.
- ADC -> Pyruvate + H+ + ABEE in the cytosol. 4-amino-4-deoxychorismate pyruvate-lyase (EC 4.1.3.38), encoded by IALB_RS08625. KEGG R05553.
- ABEE + 2-Amino-4-hydroxy-6-hydroxymethyl-7-8-dihydropteridinediphosphate -> PPi + H+ + Dihydropteroate in the cytosol. 2-amino-4-hydroxy-6-hydroxymethyl-7,8-dihydropteridine-diphosphate:4-aminobenzoate 2-amino-4-hydroxydihydropteridine-6-methenyltransferase (EC 2.5.1.15), encoded by IALB_RS07910. KEGG R03067.
- ABEE + 6-hydroxymethyl dihydropterin <-> H2O + Dihydropteroate in the cytosol. 2-amino-4-hydroxy-6-hydroxymethyl-7,8-dihydropteridine:4-aminobenzoate 2-amino-4-hydroxydihydropteridine-6-methenyltransferase (EC 2.5.1.15), encoded by IALB_RS07910. KEGG R03066.
- H2O + GTP -> Formamidopyrimidine nucleoside triphosphate in the cytosol. GTP 8,9-hydrolase (EC 3.5.4.16), encoded by IALB_RS04335 and IALB_RS06595. KEGG R00428.
- H2O + Formamidopyrimidine nucleoside triphosphate <-> Formate + H+ + 2,5-Diaminopyrimidine nucleoside triphosphate in the cytosol. formamidopyrimidine nucleoside triphosphate amidohydrolase (EC 3.5.4.16), encoded by IALB_RS04335 and IALB_RS06595. KEGG R05046.
- 2,5-Diaminopyrimidine nucleoside triphosphate <-> 2,5-Diamino-6-(5'-triphosphoryl-3',4'-trihydroxy-2'-oxopentyl)- amino-4-oxopyrimidine in the cytosol. 2,5-Diaminopyrimidine nucleoside triphosphate mutase (EC 3.5.4.16), encoded by IALB_RS04335 and IALB_RS06595. KEGG R05048.
- 2,5-Diamino-6-(5'-triphosphoryl-3',4'-trihydroxy-2'-oxopentyl)- amino-4-oxopyrimidine -> H2O + 7,8-Dihydroneopterin 3'-triphosphate in the cytosol. 2-Amino-4-hydroxy-6-(erythro-1,2,3-trihydroxypropyl) dihydropteridine triphosphate hydrolase (EC 3.5.4.16), encoded by IALB_RS04335 and IALB_RS06595. KEGG R04639.
- 7,8-Dihydroneopterin 3'-triphosphate <-> Triphosphate + 6-Pyruvoyltetrahydropterin in the cytosol. 2-amino-4-hydroxy-6-(erythro-1,2,3-trihydroxypropyl) dihydropteridine triphosphate lyase (EC 4.2.3.12), encoded by IALB_RS06590. KEGG R04286.
- 3 H2O + 7,8-Dihydroneopterin 3'-triphosphate -> 3 Phosphate + 3 H+ + Dihydroneopterin in the cytosol. 2-Amino-4-hydroxy-6-(erythro-1,2,3-trihydroxypropyl) dihydropteridine triphosphate phosphohydrolase (alkaline optimum) (EC 3.1.3.1), encoded by IALB_RS14170 and IALB_RS14490 and IALB_RS08270. KEGG R04620.
- Dihydroneopterin <-> Glycolaldehyde + 6-hydroxymethyl dihydropterin in the cytosol. 2-amino-4-hydroxy-6-(D-erythro-1,2,3-trihydroxypropyl)-7,8-dihydropteridine glycolaldehyde-lyase (EC 4.1.2.25), encoded by IALB_RS11805. KEGG R03504.
- ATP + 6-hydroxymethyl dihydropterin <-> AMP + H+ + 2-Amino-4-hydroxy-6-hydroxymethyl-7-8-dihydropteridinediphosphate in the cytosol. ATP:2-amino-4-hydroxy-6-hydroxymethyl-7,8-dihydropteridine 6'-pyrophosphotransferase (EC 2.7.6.3), encoded by IALB_RS11800. KEGG R03503.

Genes: IALB_RS07910, IALB_RS11805, IALB_RS04335, IALB_RS06595, IALB_RS11800, IALB_RS06590, IALB_RS14170, IALB_RS14490, IALB_RS08270, IALB_RS08625, IALB_RS11865, IALB_RS08025